One subsystem of Generated by homology with MetaCyc database (JunGeng/Microbiota-D3), a genome-scale metabolic model of Alistipes shahii WAL 8301: 3 reactions and 3 genes.

1. L-aspartate oxidase, EC 1.4.3.16
   L-aspartate + oxygen -> hydrogen peroxide + 2-iminosuccinate + H+  (system)
   Genes: nadB [WP_015547372.1]

2. quinolinate synthase, EC 2.5.1.72
   glycerone phosphate + 2-iminosuccinate -> phosphate + quinolinate + 2 H2O  (system)
   Genes: nadA [WP_015546901.1]

3. quinolinate phosphoribosyl transferase (decarboxylating);quinolinate phosphoribosyltransferase (decarboxylating);nicotinate-nucleotide pyrophosphorylase, EC 2.4.2.19
   2 H+ + 5-phospho-alpha-D-ribose 1-diphosphate + quinolinate -> CO2 + beta-nicotinate D-ribonucleotide + diphosphate  (system)
   Genes: nadC [WP_015547957.1]

Genes: nadB, nadC, nadA

Subsystem: nicotine biosynthesis